AGORA2 Klebsiella pneumoniae 646 1568: Cell wall biosynthesis
Organism: Klebsiella pneumoniae 646 1568
42 reactions and 41 genes.
Reactions are grouped by the subsystem they have in other AGORA2 strains.

1. R07384
   CMP + 2 H+ + Plasmenylethanolamine <-> 1-Alkenyl-2-acylglycerol + CDP-ethanolamine(1-)  (cytoplasm)
   Genes: WP_002888562.1 or J054_RS14590
   MetaNetX MNXR17268

2. Ethanolamine ammonia-lyase, EC 4.3.1.7
   Ethanolamine -> Acetaldehyde + Ammonium  (cytoplasm)
   Genes: J054_RS16285 or J054_RS18745 or J054_RS18740 or J054_RS16290 or J054_RS04300 or WP_004150804.1
   Rhea 15316; KEGG R00749; MetaNetX MNXR97968

3. Ethanolamine phosphorylase, EC 4.99.1.-
   Ethanolamine + phosphate -> (2-Aminoethyl)phosphonate + Hydrogen peroxide  (cytoplasm)
   Genes: J054_RS21635 or J054_RS08005 or J054_RS08335
   MetaNetX MNXR15609

4. glucosamine-1-phosphate N-acetyltransferase, EC 2.3.1.157
   Acetyl-CoA + D-Glucosamine 1-phosphate -> N-Acetyl-D-glucosamine 1-phosphate + CoA + H+  (cytoplasm)
   Genes: 1304924.3.4245_5_4.peg
   MetaNetX MNXR2417

5. glutamine synthetase (uaaAgld), EC 6.3.1.2
   ATP + Ammonium + Undecaprenyl-diphospho-N-acetylmuramoyl-(N-acetylglucosamine)-L-alanyl-D-glutamyl-L-lysyl-D-alanyl-D-alanine -> ADP + H+ + phosphate + Undecaprenyl-diphospho-N-acetylmuramoyl-(N-acetylglucosamine)-L-alanyl-D-glutaminyl-L-lysyl-D-alanyl-D-alanine  (cytoplasm)
   Genes: J054_RS09810
   MetaNetX MNXR83019

6. Hexadecanoyl(palmitoyl)-glycerol-3-phosphate O-acyltransferase
   Glycerol 3-phosphate + fa6coa,Iso-C16:0 CoA Isohexadecanoyl-CoA <-> 1-hexadecanoyl-sn-glycerol 3-phosphate + CoA  (cytoplasm)
   Genes: WP_002916866.1 or J054_RS02740 or (J054_RS0127305 and J054_RS03795)
   MetaNetX MNXR80496

7. phosphoglucosamine mutase, EC 5.4.2.10
   D-Glucosamine 1-phosphate <-> D-Glucosamine 6-phosphate  (cytoplasm)
   Genes: 1304924.3.3949_3.peg
   MetaNetX MNXR4183

8. Stearoyl-glycerol-3-phosphate O-acyltransferase
   Glycerol 3-phosphate + Stearoyl-CoA (n-C18:0CoA) -> 1-octadecanoyl-sn-glycerol 3-phosphate + CoA  (cytoplasm)
   Genes: WP_002916866.1 or J054_RS02740 or (J054_RS0127305 and J054_RS03795)
   MetaNetX MNXR92341

9. Tetradecanoyl-CoA(myristoyl)-glycerol-3-phosphate O-acyltransferase
   Glycerol 3-phosphate + Tetradecanoyl-CoA (n-C14:0CoA) <-> 1-tetradecanoyl-sn-glycerol 3-phosphate + CoA  (cytoplasm)
   Genes: WP_002916866.1 or J054_RS02740 or (J054_RS03795 and J054_RS0127305)
   MetaNetX MNXR28660

10. dTDP-4-amino-4,6-dideoxy-D-glucose transaminase, EC 2.6.1.59
   dTDP-4-dehydro-6-deoxy-alpha-D-glucose(2-) + L-glutamate -> 2-Oxoglutarate + dTDP-4-amino-4,6-dideoxy-D-galactose  (cytoplasm)
   Genes: J054_RS10835
   MetaNetX MNXR76035

11. dTDP-4-amino-4,6-dideoxy-D-glucose acetyltransferase, EC 2.3.1.210
   Acetyl-CoA + dTDP-4-amino-4,6-dideoxy-D-galactose -> CoA + dTDP-4-acetamido-4,6-dideoxy-D-galactose + H+  (cytoplasm)
   Genes: J054_RS10830
   MetaNetX MNXR94268

12. DTDP-4-Dehydrorhamnose 3, 5-Epimerase, EC 5.1.3.13
   dTDP-4-dehydro-6-deoxy-alpha-D-glucose(2-) -> dTDP-4-dehydro-6-deoxy-L-mannose(2-)  (cytoplasm)
   MetaNetX MNXR74752

13. myristoyl-lipoteichoic acid synthesis (n=24), linked, N-acetylglucosamine substituted, EC 2.7.8.-
   Myristoyllipoteichoic acid (n=24), linked, unsubstituted + 24 UDP-N-acetyl-alpha-D-glucosamine(2-) <-> 24 H+ + Myristoyllipoteichoic acid (n=24), linked, N-acetyl-D-glucosamine + 24 UDP  (cytoplasm)
   Genes: J054_RS10800 or J054_RS20885
   MetaNetX MNXR67455

14. palmitoyl-lipoteichoic acid synthesis (n=24), linked, N-acetylglucosamine substituted, EC 2.7.8.-
   Palmitoyllipoteichoic acid (n=24), linked, unsubstituted + 24 UDP-N-acetyl-alpha-D-glucosamine(2-) <-> 24 H+ + Palmitoyllipoteichoic acid (n=24), linked, N-acetyl-D-glucosamine + 24 UDP  (cytoplasm)
   Genes: J054_RS20885 or J054_RS10800
   MetaNetX MNXR67454

15. stearoyl-lipoteichoic acid synthesis (n=24), linked, N-acetylglucosamine substituted, EC 2.7.8.-
   Stearoyllipoteichoic acid (n=24), linked, unsubstituted + 24 UDP-N-acetyl-alpha-D-glucosamine(2-) <-> 24 H+ + Stearoyllipoteichoic acid (n=24), linked, N-acetyl-D-glucosamine + 24 UDP  (cytoplasm)
   Genes: J054_RS10800 or J054_RS20885
   MetaNetX MNXR67456

16. anteisopentadecanoyl-lipoteichoic acid synthesis (n=24), linked, N-acetylglucosamine substituted, EC 2.7.8.-
   Anteisopentadecanoyllipoteichoic acid (n=24), linked, unsubstituted + 24 UDP-N-acetyl-alpha-D-glucosamine(2-) <-> Anteisopentadecanoyllipoteichoic acid (n=24), linked, N-acetyl-D-glucosamine + 24 H+ + 24 UDP  (cytoplasm)
   Genes: J054_RS20885 or J054_RS10800
   MetaNetX MNXR67461

17. anteisoheptadecanoyl-lipoteichoic acid synthesis (n=24), linked, N-acetylglucosamine substituted, EC 2.7.8.-
   Anteisoheptadecanoyllipoteichoic acid (n=24), linked, unsubstituted + 24 UDP-N-acetyl-alpha-D-glucosamine(2-) <-> Anteisoheptadecanoyllipoteichoic acid (n=24), linked, N-acetyl-D-glucosamine + 24 H+ + 24 UDP  (cytoplasm)
   Genes: J054_RS10800 or J054_RS20885
   MetaNetX MNXR67458

18. isotetradecanoyl-lipoteichoic acid synthesis (n=24), linked, N-acetylglucosamine substituted, EC 2.7.8.-
   Isotetradecanoyllipoteichoic acid (n=24), linked, unsubstituted + 24 UDP-N-acetyl-alpha-D-glucosamine(2-) <-> 24 H+ + Isotetradecanoyllipoteichoic acid (n=24), linked, N-acetyl-D-glucosamine + 24 UDP  (cytoplasm)
   Genes: J054_RS10800 or J054_RS20885
   MetaNetX MNXR67459

19. isopentadecanoyl-lipoteichoic acid synthesis (n=24), linked, N-acetylglucosamine substituted, EC 2.7.8.-
   Isopentadecanoyllipoteichoic acid (n=24), linked, unsubstituted + 24 UDP-N-acetyl-alpha-D-glucosamine(2-) <-> 24 H+ + Isopentadecanoyllipoteichoic acid (n=24), linked, N-acetyl-D-glucosamine + 24 UDP  (cytoplasm)
   Genes: J054_RS20885 or J054_RS10800
   MetaNetX MNXR67460

20. isohexadecanoyl-lipoteichoic acid synthesis (n=24), linked, N-acetylglucosamine substituted, EC 2.7.8.-
   Isohexadecanoyllipoteichoic acid (n=24), linked, unsubstituted + 24 UDP-N-acetyl-alpha-D-glucosamine(2-) <-> 24 H+ + Isohexadecanoyllipoteichoic acid (n=24), linked, N-acetyl-D-glucosamine + 24 UDP  (cytoplasm)
   Genes: J054_RS20885 or J054_RS10800
   MetaNetX MNXR67462

21. isoheptadecanoyl-lipoteichoic acid synthesis (n=24), linked, N-acetylglucosamine substituted, EC 2.7.8.-
   Isoheptadecanoyllipoteichoic acid (n=24), linked, unsubstituted + 24 UDP-N-acetyl-alpha-D-glucosamine(2-) <-> 24 H+ + Isoheptadecanoyllipoteichoic acid (n=24), linked, N-acetyl-D-glucosamine + 24 UDP  (cytoplasm)
   Genes: J054_RS10800 or J054_RS20885
   MetaNetX MNXR67457

22. Teichoic acid D-alanine substituted export
   Peptidoglycan polymer (n-1 subunits) + Prenol-45n teichoic acid-alanine substituted <-> glycerol teichoic acid (n=45), linked, D-ala substituted + Undecaprenyl phosphate  (cytoplasm)
   Genes: J054_RS13230 and unknown gene
   MetaNetX MNXR28654

23. UDP-N-acetylglucosamine:undecaprenylphosphate N-acetylglucosamine -1-phosphate transferase, EC 2.7.8.33
   UDP-N-acetyl-alpha-D-glucosamine(2-) + Undecaprenyl phosphate -> UMP + Undecaprenyl diphospho N-acetyl-glucosamine  (cytoplasm)
   Genes: J054_RS20885 or J054_RS10800
   MetaNetX MNXR81467

24. phospho-N-acetylmuramoyl-pentapeptide-transferase (gamma-glutamate), EC 2.7.8.13
   UDP-N-acetylmuramoyl-L-alanyl-gamma-D-glutamyl-L-lysyl-D-alanyl-D-alanine + Undecaprenyl phosphate -> Undecaprenyl-diphospho-N-acetylmuramoyl-L-alanyl-gamma-D-glutamyl-L-lysyl-D-alanyl-D-alanine + UMP  (cytoplasm)
   Genes: WP_002888562.1 or J054_RS14590
   MetaNetX MNXR55822

25. UDP-N-acetylglucosamine-N-acetylmuramyl-(pentapeptide)pyrophosphoryl-undecaprenol N-acetylglucosamine transferase, EC 2.4.1.227
   Undecaprenyl-diphospho-N-acetylmuramoyl-L-alanyl-gamma-D-glutamyl-L-lysyl-D-alanyl-D-alanine + UDP-N-acetyl-alpha-D-glucosamine(2-) -> H+ + Undecaprenyl-diphospho-N-acetylmuramoyl-(N-acetylglucosamine)-L-alanyl-gamma-D-glutamyl-L-lysyl-D-alanyl-D-alanine + UDP  (cytoplasm)
   Genes: J054_RS14605 or WP_002888566.1
   MetaNetX MNXR55984

26. glutamine synthetase (uaaGgla), EC 6.3.1.2
   ATP + Ammonium + Undecaprenyl-diphospho-N-acetylmuramoyl-(N-acetylglucosamine)-L-alanyl-gamma-D-glutamyl-L-lysyl-D-alanyl-D-alanine -> ADP + H+ + phosphate + Undecaprenyl-diphospho-N-acetylmuramoyl-(N-acetylglucosamine)-L-alanyl-D-isoglutaminyl-L-lysyl-D-alanyl-D-alanine  (cytoplasm)
   Genes: J054_RS09810
   MetaNetX MNXR83020

27. phospho-N-acetylmuramoyl-pentapeptide-transferase (meso-2,6-diaminopimelate), EC 2.7.8.13
   Undecaprenyl phosphate + UDP-N-acetylmuramoyl-L-alanyl-D-glutamyl-meso-2,6-diaminopimeloyl-D-alanyl-D-alanine -> Undecaprenyl-diphospho-N-acetylmuramoyl-L-alanyl-D-glutamyl-meso-2,6-diaminopimeloyl-D-alanyl-D-alanine + UMP  (cytoplasm)
   Genes: J054_RS14590 or WP_002888562.1
   MetaNetX MNXR4101

28. UDP-N-acetylglucosamine-N-acetylmuramyl-(pentapeptide)pyrophosphoryl-undecaprenol N-acetylglucosamine transferase, EC 2.4.1.227
   UDP-N-acetyl-alpha-D-glucosamine(2-) + Undecaprenyl-diphospho-N-acetylmuramoyl-L-alanyl-D-glutamyl-meso-2,6-diaminopimeloyl-D-alanyl-D-alanine -> H+ + Undecaprenyl-diphospho-N-acetylmuramoyl-(N-acetylglucosamine)-L-ala-D-glu-meso-2,6-diaminopimeloyl-D-ala-D-ala + UDP  (cytoplasm)
   Genes: WP_002888566.1 or J054_RS14605
   MetaNetX MNXR55985

29. glutamine synthetase (uaagmda), EC 6.3.1.2
   ATP + Ammonium + Undecaprenyl-diphospho-N-acetylmuramoyl-(N-acetylglucosamine)-L-ala-D-glu-meso-2,6-diaminopimeloyl-D-ala-D-ala -> ADP + H+ + phosphate + Undecaprenyl-diphospho-N-acetylmuramoyl-(N-acetylglucosamine)-L-alanyl-D-glutaminyl-meso-2,6-diaminopimeloyl-D-alanyl-D-alanine  (cytoplasm)
   Genes: J054_RS09810
   MetaNetX MNXR83021

30. Peptidoglycan subunit synthesis
   Peptidoglycan polymer (n-1 subunits) + H+ + Undecaprenyl-diphospho-N-acetylmuramoyl-(N-acetylglucosamine)-L-ala-D-glu-meso-2,6-diaminopimeloyl-D-ala-D-ala -> Peptidoglycan polymer (n subunits) + CO2 + Undecaprenyl diphosphate  (cytoplasm)
   Genes: J054_RS21695 or J054_RS05210
   MetaNetX MNXR67415

31. undecaprenyl-diphosphatase, EC 3.6.1.27
   H2O + Undecaprenyl diphosphate -> H+ + phosphate + Undecaprenyl phosphate  (cytoplasm)
   Genes: WP_004144532.1 or J054_RS03785 or WP_004141974.1
   MetaNetX MNXR55989

32. Teichoic acid glucose substituted export
   Peptidoglycan polymer (n-1 subunits) + Prenol-45n teichoic acid-glucose substituted <-> glycerol teichoic acid (n=45), linked, glucose substituted + Undecaprenyl phosphate  (cytoplasm)
   Genes: J054_RS13230 and unknown gene
   MetaNetX MNXR28653

33. Teichoic acid unsubstituted export
   Peptidoglycan polymer (n-1 subunits) + Prenol-45n teichoic acid <-> glycerol teichoic acid (n=45), linked, unsubstituted + Undecaprenyl phosphate  (cytoplasm)
   Genes: J054_RS13230 and unknown gene
   MetaNetX MNXR28652

34. UDP-N-acetylenolpyruvoylglucosamine reductase, EC 1.1.1.158
   H+ + NADPH + UDP-N-acetyl-3-O-(1-carboxyvinyl)-D-glucosamine -> NADP+ + UDP-N-acetylmuramate  (cytoplasm)
   Genes: J054_RS16990 or WP_002883510.1
   MetaNetX MNXR55988

35. UDP-N-acetylmuramoyl-L-alanine synthetase, EC 6.3.2.8
   L-alanine + ATP + UDP-N-acetylmuramate -> ADP + H+ + phosphate + UDP-N-acetylmuramoyl-L-alanine  (cytoplasm)
   Genes: J054_RS14610 or WP_002895648.1 or WP_002903703.1
   MetaNetX MNXR55986

36. UDP-N-acetylmuramoyl-L-alanyl-D-glutamate synthetase, EC 6.3.2.9
   ATP + D-Glutamate + UDP-N-acetylmuramoyl-L-alanine -> ADP + H+ + phosphate + UDP-N-acetylmuramoyl-L-alanyl-D-glutamate  (cytoplasm)
   Genes: J054_RS14595
   MetaNetX MNXR5205

37. UDP-N-acetylmuramoyl-L-alanyl-D-glutamate:L-lysine ligase
   ATP + L-lysine + UDP-N-acetylmuramoyl-L-alanyl-D-glutamate <-> ADP + H+ + phosphate + UDP-N-acetylmuramoyl-L-alanyl-alpha-D-glutamyl-L-lysine  (cytoplasm)
   Genes: WP_002916490.1 or J054_RS07200

38. UDP-N-acetylmuramoyl-L-alanyl-D-glutamyl-meso-2,6-diaminopimelate synthetase, EC 6.3.2.13
   meso-2,6-Diaminoheptanedioate + ATP + UDP-N-acetylmuramoyl-L-alanyl-D-glutamate -> ADP + H+ + phosphate + UDP-N-acetylmuramoyl-L-alanyl-D-gamma-glutamyl-meso-2,6-diaminopimelate  (cytoplasm)
   Genes: J054_RS14580
   MetaNetX MNXR5186

39. UDP-N-acetylmuramoyl-L-alanyl-D-glutamyl-meso-2,6-diaminopimeloyl-D-alanyl-D-alanine synthetase, EC 6.3.2.15
   D-Alanyl-D-alanine + ATP + UDP-N-acetylmuramoyl-L-alanyl-D-gamma-glutamyl-meso-2,6-diaminopimelate -> ADP + H+ + phosphate + UDP-N-acetylmuramoyl-L-alanyl-D-glutamyl-meso-2,6-diaminopimeloyl-D-alanyl-D-alanine  (cytoplasm)
   MetaNetX MNXR5251

40. UDP-N-acetylmuramate:NADP+ oxidoreductase
   H+ + NADH + UDP-N-acetyl-3-O-(1-carboxyvinyl)-D-glucosamine -> NAD+ + UDP-N-acetylmuramate  (cytoplasm)
   Genes: WP_002883510.1

41. Undecaprenyl diphosphate synthase, EC 2.5.1.31
   Farnesyl diphosphate + 8 Isopentenyl diphosphate -> 8 Diphosphate + Undecaprenyl diphosphate  (cytoplasm)
   Genes: J054_RS05325
   MetaNetX MNXR55990

42. URFGTT, EC 2.1.1.-
   2-Octaprenyl-6-methoxy-1,4-benzoquinone + S-Adenosyl-L-methionine -> 2-Octaprenyl-3-methyl-6-methoxy-1,4-benzoquinone + S-Adenosyl-L-homocysteine + H+  (cytoplasm)
   Genes: 1304924.3.3015_13.peg
   MetaNetX MNXR56039